Path2Models BMID000000141582: Dioxin degradation
Organism: Polaromonas naphthalenivorans (strain CJ2)
18 reactions and 30 genes.
The model assigns no subsystems; reactions are grouped by the KEGG pathway of their KEGG reaction, so a group may be only a fragment of its pathway. Arrows are two-way because the pipeline did not curate directions.

- H(+) + NADH(2-) + acetyl-CoA(4-) <=> CoA + acetaldehyde + NAD(+) in the intracellular. acetaldehyde:NAD+ oxidoreductase (CoA-acetylating) (EC 1.2.1.10), encoded by Pnap_4143 or MetaCyc_GJ8X_4243_MONOMER or MetaCyc_GJ8X_160_MONOMER or MetaCyc_GJ8X_617_MONOMER or MetaCyc_GJ8X_1035_MONOMER or MetaCyc_GJ8X_1618_MONOMER or MetaCyc_GJ8X_1714_MONOMER or MetaCyc_GJ8X_2252_MONOMER or MetaCyc_GJ8X_2518_MONOMER or MetaCyc_GJ8X_2701_MONOMER or MetaCyc_GJ8X_2987_MONOMER or MetaCyc_GJ8X_3890_MONOMER or MetaCyc_GJ8X_4198_MONOMER.
- pyruvate + acetaldehyde <=> 4-hydroxy-2-oxopentanoate in the intracellular. 4-hydroxy-2-oxopentanoate pyruvate-lyase (acetaldehyde-forming) (EC 4.1.3.39), encoded by Pnap_4142 or MetaCyc_GJ8X_4197_MONOMER.
- H2O + 2-Hydroxy-2,4-pentadienoate <=> 4-hydroxy-2-oxopentanoate in the intracellular. R02601 (EC 4.2.1.-, 4.2.1.80), encoded by Pnap_4144 or MetaCyc_GJ8X_4199_MONOMER.
- H(+) + NADH(2-) + biphenyl + dioxygen <=> (1S,2R)-3-phenylcyclohexa-3,5-diene-1,2-diol + NAD(+) in the intracellular. biphenyl,NADH2:oxygen oxidoreductase (2,3-hydroxylating) (EC 1.14.12.18), encoded by Pnap_2461 or Pnap_4148 or Pnap_4149 or Pnap_4151 or Pnap_4152.
- H(+) + biphenyl + dioxygen + NADPH <=> (1S,2R)-3-phenylcyclohexa-3,5-diene-1,2-diol + NADP(+) in the intracellular. biphenyl,NADH:oxygen oxidoreductase (2,3-hydroxylating) (EC 1.14.12.18), encoded by Pnap_2461 or Pnap_4148 or Pnap_4149 or Pnap_4151 or Pnap_4152.
- H(+) + NADH(2-) + biphenyl-2,3-diol <=> (1S,2R)-3-phenylcyclohexa-3,5-diene-1,2-diol + NAD(+) in the intracellular. cis-3-phenylcyclohexa-3,5-diene-1,2-diol:NAD+ oxidoreductase (EC 1.3.1.56), encoded by Pnap_4147.
- H(+) + NADH(2-) + dioxygen + 4-chlorobiphenyl <=> (1S,2R)-3-(4-chlorophenyl)cyclohexa-3,5-diene-1,2-diol + NAD(+) in the intracellular. biphenyl,NADH:oxygen oxidoreductase (2,3-hydroxylating) (EC 1.14.12.18), encoded by Pnap_2461 or Pnap_4148 or Pnap_4149 or Pnap_4151 or Pnap_4152.
- H(+) + dioxygen + NADPH + 4-chlorobiphenyl <=> NADP(+) + (1S,2R)-3-(4-chlorophenyl)cyclohexa-3,5-diene-1,2-diol in the intracellular. R05262 (EC 1.14.12.18), encoded by Pnap_2461 or Pnap_4148 or Pnap_4149 or Pnap_4151 or Pnap_4152.
- H(+) + NADH(2-) + 4'-chlorobiphenyl-2,3-diol <=> (1S,2R)-3-(4-chlorophenyl)cyclohexa-3,5-diene-1,2-diol + NAD(+) in the intracellular. cis-2,3-dihydro-2,3-dihydroxy-4'-chlorobiphenyl:NAD+ oxidoreductase (EC 1.3.1.56), encoded by Pnap_4147.
- 2 H(+) + NADH(2-) + salicylate + dioxygen <=> CO(2) + catechol + H2O + NAD(+) in the intracellular. salicylate,NADH:oxygen oxidoreductase (1-hydroxylating, decarboxylating) (EC 1.14.13.1), encoded by Pnap_3023 or Pnap_3144 or MetaCyc_GJ8X_3190_MONOMER.
- H2O + 2-Hydroxy-6-oxo-6-(2-hydroxyphenoxy)-hexa-2,4-dienoate <=> H(+) + catechol + (3E)-2-oxohex-3-enedioate in the intracellular. 2-hydroxy-6-oxo-6-(2-hydroxyphenoxy)-hexa-2,4-dienoate benzoylhydrolase (EC 3.7.1.-, 3.7.1.8), encoded by Pnap_4141.
- (3E)-2-oxohex-3-enedioate <=> (3E)-2-oxohex-3-enedioate in the intracellular. R03966 (EC 5.3.2.-, 5.3.2.6), encoded by Pnap_3733 or MetaCyc_GJ8X_3788_MONOMER.
- H(+) + (3E)-2-oxohex-3-enedioate <=> CO(2) + 2-Hydroxy-2,4-pentadienoate in the intracellular. 4-Oxalocrotonate carboxy-lyase (EC 4.1.1.77), encoded by MetaCyc_GJ8X_4199_MONOMER.
- H2O + 2-Hydroxy-6-oxo-6-(2-hydroxyphenyl)-hexa-2,4-dienoate <=> H(+) + salicylate + 2-Hydroxy-2,4-pentadienoate in the intracellular. 2-hydroxy-6-oxo-6-(2-hydroxyphenyl)-hexa-2,4-dienoate benzoylhydrolase (EC 3.7.1.8), encoded by Pnap_4141.
- H2O + 2,6-Dioxo-6-phenylhexa-3-enoate <=> H(+) + benzoate + 2-Hydroxy-2,4-pentadienoate in the intracellular. 2,6-dioxo-6-phenylhexa-3-enoate benzoylhydrolase (EC 3.7.1.8), encoded by Pnap_4141.
- H2O + 2-Hydroxy-6-oxo-6-(4'-chlorophenyl)-hexa-2,4-dienoate <=> H(+) + 4-chlorobenzoate + 2-Hydroxy-2,4-pentadienoate in the intracellular. 2-Hydroxy-6-oxo-6-(4'-chlorophenyl)-hexa-2,4-dienoate benzoylhydrolase (EC 3.7.1.8), encoded by Pnap_4141.
- H(+) + 2-Hydroxy-6-oxo-6-(4'-chlorophenyl)-hexa-2,4-dienoate <=> dioxygen + 4'-chlorobiphenyl-2,3-diol in the intracellular. 2,3-Dihydroxy-4'-chlorobiphenyl:oxygen 1,2-oxidoreductase (decyclizing) (EC 1.13.11.39), encoded by Pnap_4146.
- H(+) + 2,6-Dioxo-6-phenylhexa-3-enoate <=> biphenyl-2,3-diol + dioxygen in the intracellular. Biphenyl-2,3-diol:oxygen 1,2-oxidoreductase (decyclizing) (EC 1.13.11.39), encoded by Pnap_4146.

Genes: Pnap_4142, MetaCyc_GJ8X_4197_MONOMER, Pnap_4144, MetaCyc_GJ8X_4199_MONOMER, Pnap_3733, MetaCyc_GJ8X_3788_MONOMER, Pnap_4143, MetaCyc_GJ8X_4243_MONOMER, MetaCyc_GJ8X_160_MONOMER, MetaCyc_GJ8X_617_MONOMER, MetaCyc_GJ8X_1035_MONOMER, MetaCyc_GJ8X_1618_MONOMER, MetaCyc_GJ8X_1714_MONOMER, MetaCyc_GJ8X_2252_MONOMER, MetaCyc_GJ8X_2518_MONOMER, MetaCyc_GJ8X_2701_MONOMER, MetaCyc_GJ8X_2987_MONOMER, MetaCyc_GJ8X_3890_MONOMER, MetaCyc_GJ8X_4198_MONOMER, Pnap_4141, Pnap_2461, Pnap_4148, Pnap_4149, Pnap_4151, Pnap_4152, Pnap_4147, Pnap_4146, Pnap_3023, Pnap_3144, MetaCyc_GJ8X_3190_MONOMER